GCA_025147325.1 (dienerlab/2026_strain_course): L-isoleucine biosynthesis III
Organism: an organism or community that the file does not name
16 reactions and 5 genes.

- H+ + Methyloxaloacetate => CO2 + 2-Oxobutyrate in the cytosol. methyloxaloacetate carboxy-lyase (2-oxobutanoate-forming) (EC 4.1.1.112), encoded by CP102262_1_1468 or CP102262_1_2868.
- 2-Hydroxyethyl-ThPP + 2-Oxobutyrate <=> TPP + 2-Aceto-2-hydroxybutanoate in the cytosol. (S)-2-Aceto-2-hydroxybutanoate pyruvate-lyase (carboxylating) (EC 2.2.1.6), encoded by CP102262_1_3344.
- Pyruvate + H+ + TPP => CO2 + 2-Hydroxyethyl-ThPP in the cytosol. pyruvate:thiamin diphosphate acetaldehydetransferase (decarboxylating) (EC 2.2.1.6), encoded by CP102262_1_3344.
- ALCTT + TPP <=> Pyruvate + 2-Hydroxyethyl-ThPP in the cytosol. 2-Acetolactate pyruvate-lyase (carboxylating) (EC 2.2.1.6), encoded by CP102262_1_3344.
- 2 Pyruvate + H+ => CO2 + ALCTT in the cytosol. pyruvate:pyruvate acetaldehydetransferase (decarboxylating) (EC 2.2.1.6), encoded by CP102262_1_3344.
- Pyruvate + H+ + 2-Oxobutyrate => CO2 + 2-Aceto-2-hydroxybutanoate in the cytosol. pyruvate:2-oxobutanoate acetaldehydetransferase (decarboxylating) (EC 2.2.1.6), encoded by CP102262_1_3344.
- H+ + NADPH + 2-Aceto-2-hydroxybutanoate <=> NADP + 2,3-Dihydroxy-3-methylvalerate in the cytosol. ketol-acid reductoisomerase (2-Acetolactate) (EC 1.1.1.383), no gene assigned.
- 2,3-Dihydroxy-3-methylvalerate => H2O + 3MOP in the cytosol. (R)-2,3-Dihydroxy-3-methylpentanoate hydro-lyase (EC 4.2.1.9), encoded by CP102262_1_3345.
- 2-Oxoglutarate + L-Isoleucine <=> L-Glutamate + 3MOP in the cytosol. L-Isoleucine:2-oxoglutarate aminotransferase (EC 2.6.1.42), encoded by CP102262_1_1194.
- 2-Oxoglutarate + L-Leucine <=> L-Glutamate + 4MOP in the cytosol. L-Leucine:2-oxoglutarate aminotransferase (EC 2.6.1.42), encoded by CP102262_1_1194.
- 2-Oxoglutarate + L-Valine <=> L-Glutamate + 3-Methyl-2-oxobutanoate in the cytosol. L-Valine:2-oxoglutarate aminotransferase (EC 2.6.1.42), encoded by CP102262_1_1194.
- 2,3-Dihydroxy-3-methylvalerate => H2O + (R)-2-Oxo-3-methylpentanoate in the cytosol. dihydroxy-acid dehydratase (2,3-dihydroxy-3-methylpentanoate) (EC 4.2.1.9), encoded by CP102262_1_3345.
- 2 Pyruvate + H+ => CO2 + (2S)-2-hydroxy-2-methyl-3-oxobutanoate in the cytosol. pyruvate:pyruvate acetaldehydetransferase (decarboxylating) (EC 2.2.1.6), encoded by CP102262_1_3344.
- TPP + (2S)-2-hydroxy-2-methyl-3-oxobutanoate <=> Pyruvate + 2-Hydroxyethyl-ThPP in the cytosol. (S)-2-Acetolactate pyruvate-lyase (carboxylating) (EC 2.2.1.6), encoded by CP102262_1_3344.
- 2,3-Dihydroxy-isovalerate => H2O + 3-Methyl-2-oxobutanoate in the cytosol. 2,3-Dihydroxy-3-methylbutanoate hydro-lyase (EC 4.2.1.9), encoded by CP102262_1_3345.
- (2R)-2,3-dihydroxy-3-methylbutanoate => H2O + 3-Methyl-2-oxobutanoate in the cytosol. (R)-2,3-Dihydroxy-3-methylbutanoate hydro-lyase (EC 4.2.1.9), encoded by CP102262_1_3345.